Cysteine and methionine metabolism in Prevotella sp. CAG:891 (metagenomic species pangenome msp_0475)
Subsystem of Gut microbiome atlas model msp_0475, a genome-scale metabolic model of Prevotella sp. CAG:891 (metagenomic species pangenome msp_0475). It holds 19 reactions.
The model file names no subsystems; reactions are grouped by the subsystem or pathway that their identifiers have in BiGG, VMH, KEGG or MetaCyc, so a group may be only a fragment of its pathway.

1. ATP:L-methione S-adenosyltransferase (rxn00126), EC 2.5.1.6
   H2O + ATP + L-Methionine ⇌ Phosphate + PPi + S-Adenosyl-L-methionine  (cytosol)

2. S-Adenosyl-L-methionine:DNA (cytosine-5-)-methyltransferase (rxn06799), EC 2.1.1.37
   S-Adenosyl-L-methionine + DNA cytosine → S-Adenosyl-homocysteine + H+ + DNA 5-methylcytosine  (cytosol)

3. S-Adenosyl-L-homocysteine homocysteinylribohydrolase (rxn00143), EC 3.2.2.9
   H2O + S-Adenosyl-homocysteine ⇌ Adenine + S-Ribosylhomocysteine  (cytosol)

4. Methylthioadenosine methylthioribohydrolase (rxn01021), EC 3.2.2.16, 3.2.2.9
   H2O + 5-Methylthioadenosine ⇌ Adenine + 5-Methylthio-D-ribose  (cytosol)

5. serine O-acetyltransferase (rxn00423), EC 2.3.1.30
   Acetyl-CoA + L-Serine → CoA + O-Acetyl-L-serine  (cytosol)

6. L-Serine hydro-lyase (deaminating) (rxn00426), EC 4.3.1.17
   L-Serine ⇌ H2O + Dehydroalanine  (cytosol)

7. L-Methionine methanethiol-lyase (deaminating) (rxn00456), EC 4.4.1.11
   H2O + L-Methionine ⇌ NH3 + 2-Oxobutyrate + MTTL  (cytosol)

8. L-Cysteine L-homocysteine-lyase (deaminating) (rxn00566), EC 4.1.99.1, 4.4.1.1, 4.4.1.8
   H2O + L-Cysteine → NH3 + Pyruvate + H2S  (cytosol)

9. L-Cystine Lysteine-lyase (deaminating) (rxn01735), EC 4.4.1.1, 4.4.1.8
   H2O + L-Cystine ⇌ NH3 + Pyruvate + Thiocysteine  (cytosol)

10. O-Acetyl-L-homoserine acetate-lyase (adding methanethiol) (rxn00952), EC 2.5.1.49, 4.2.99.8, 4.2.99.10
   H2S + O-Acetyl-L-homoserine → Acetate + H+ + Homocysteine  (cytosol)

11. S-Adenosyl-L-homocysteine hydrolase (rxn00141), EC 3.3.1.1
   Adenosine + Homocysteine → H2O + S-Adenosyl-homocysteine  (cytosol)

12. Acetyl-CoA:L-homoserine O-acetyltransferase (rxn01303), EC 2.3.1.31
   Acetyl-CoA + L-Homoserine → CoA + O-Acetyl-L-homoserine  (cytosol)

13. O-Acetyl-L-homoserine acetate-lyase (adding methanethiol) (rxn06078), EC 2.5.1.49
   H2S2O3 + O-Acetyl-L-homoserine + trdrd → Acetate + Sulfite + Homocysteine + trdox  (cytosol)

14. Succinyl-CoA:L-homoserine O-succinyltransferase (rxn01304), EC 2.3.1.46
   Succinyl-CoA + L-Homoserine → CoA + O-Succinyl-L-homoserine  (cytosol)

15. S-Adenosylmethioninamine:putrescine 3-aminopropyltransferase (rxn01406), EC 2.5.1.16
   Putrescine + S-Adenosylmethioninamine → H+ + 5-Methylthioadenosine + Spermidine  (cytosol)

16. S-Adenosylmethioninamine:putrescine 3-aminopropyltransferase (rxn02061), EC 2.5.1.16, 2.5.1.22
   Spermidine + S-Adenosylmethioninamine → H+ + 5-Methylthioadenosine + Spermine  (cytosol)

17. L-Cysteine:2-oxoglutarate aminotransferase (rxn00647), EC 2.6.1.3, 2.6.1.1
   2-Oxoglutarate + L-Cysteine ⇌ L-Glutamate + Mercaptopyruvate  (cytosol)

18. L-Cysteate:2-oxoglutarate aminotransferase (rxn01757), EC 2.6.1.1
   2-Oxoglutarate + L-Cysteate ⇌ L-Glutamate + 3-Sulfopyruvate  (cytosol)

19. 3-Sulfino-L-alanine:2-oxoglutarate aminotransferase (rxn01906), EC 2.6.1.1
   L-Glutamate + 3-Sulfinopyruvate → 2-Oxoglutarate + 3-Sulfinoalanine  (cytosol)